One subsystem of AGORA2 Campylobacter coli H9, a genome-scale metabolic model of Campylobacter coli H9, version 2.01: 10 reactions and 9 genes.

reaction | equation | compartment | EC | gene rule | PMID
D-Fructose 1-Phosphate D-Glyceraldehyde-3-Phosphate-Lyase | D-Fructose 1-phosphate <=> Dihydroxyacetone phosphate + D-Glyceraldehyde | cytosol | 4.1.2.13 | CCO94_RS03275 | -
L-fuculose 1-phosphate aldolase | L-Fuculose 1-phosphate <=> Dihydroxyacetone phosphate + (S)-lactaldehyde | cytosol | 4.1.2.17 | - | -
L-fucose isomerase | L-fucose <=> L-fuculose | cytosol | 5.3.1.25 | - | -
L-fuculokinase | ATP + L-fuculose => ADP + L-Fuculose 1-phosphate + H+ | cytosol | 2.7.1.51 | - | -
Mannose-1-Phosphate Guanylyltransferase (GDP) | GDP + H+ + D-Mannose 1-phosphate => GDP-alpha-D-mannose(2-) + phosphate | cytosol | 2.7.7.22 | CCO94_RS05610 or CCO94_RS05610 | -
GDP-D-Mannose Dehydratase | GDP-alpha-D-mannose(2-) => GDP-4-dehydro-6-deoxy-alpha-D-mannose(2-) + H2O | cytosol | 4.2.1.47 | WP_002844800.1 or CCO94_RS05605 | -
GDP-L-Fucose Synthase | GDP-4-dehydro-6-deoxy-alpha-D-mannose(2-) + H+ + NADPH => GDP-L-fucose(2-) + NADP+ | cytosol | 1.1.1.271 | CCO94_RS05600 | -
Mannose-6-Phosphate Isomerase | D-Mannose 6-phosphate <=> D-Fructose 6-phosphate | cytosol | 5.3.1.8 | CCO94_RS05610 | -
salicylaldehyde:NAD+ oxidoreductase | H2O + NAD+ + Salicylaldehyde <=> 2 H+ + NADH + Salicylic acid, o-Hydroxybenzoic acid | cytosol | - | CCO94_RS03900 or FOC43_RS02545 [WP_002779054.1] | -
xylose isomerase | D-glucose <=> D-Fructose | cytosol | 5.3.1.5 | WP_002844865.1 or CCO94_RS05265 | -

Subsystem: Fructose and mannose metabolism